Citrate cycle (TCA cycle) in Pseudopedobacter saltans DSM 12145
Subsystem of KBase model GCF_000190735.1, a genome-scale metabolic model of Pseudopedobacter saltans DSM 12145. It holds 11 reactions and 11 genes.
The model file names no subsystems; reactions are grouped by the subsystem or pathway that their identifiers have in BiGG, VMH, KEGG or MetaCyc, so a group may be only a fragment of its pathway.

1. (S)-malate:NAD+ oxidoreductase (rxn00248_c0), EC 1.1.1.299, 1.1.1.37
   NAD + L-Malate ⇌ NADH + Oxaloacetate + H+  (cytosol)
   Genes: (PEDSA_RS10970 and PEDSA_RS01335) or PEDSA_RS00835

2. acetyl-CoA:oxaloacetate C-acetyltransferase (thioester-hydrolysing) (rxn00256_c0), EC 2.3.3.1, 2.3.3.16, 2.3.3.3
   H2O + Acetyl-CoA + Oxaloacetate → CoA + H+ + Citrate  (cytosol)
   Genes: PEDSA_RS03220

3. citrate hydro-lyase (cis-aconitate-forming) (rxn00974_c0), EC 4.2.1.3, 4.2.1.4
   Citrate ⇌ H2O + cis-Aconitate  (cytosol)
   Genes: PEDSA_RS12295

4. isocitrate hydro-lyase (cis-aconitate-forming) (rxn01388_c0), EC 4.2.1.3
   Isocitrate ⇌ H2O + cis-Aconitate  (cytosol)
   Genes: PEDSA_RS12295

5. Succinate:CoA ligase (ADP-forming) (rxn00285_c0), EC 6.2.1.5
   ATP + CoA + Succinate ⇌ ADP + Phosphate + Succinyl-CoA  (cytosol)
   Genes: PEDSA_RS08735 and PEDSA_RS12210

6. succinyl-CoA:enzyme N6-(dihydrolipoyl)lysine S-succinyltransferase (rxn01872_c0), EC 2.3.1.61
   Succinyl-CoA + Dihydrolipoamide ⇌ CoA + S-Succinyldihydrolipoamide  (cytosol)
   Genes: PEDSA_RS11945

7. 3-Carboxy-1-hydroxypropyl-ThPP:lipoamde (rxn02376_c0), EC 1.2.4.2
   Lipoamide + 3-Carboxy-1-hydroxypropyl-ThPP ⇌ TPP + S-Succinyldihydrolipoamide  (cytosol)
   Genes: PEDSA_RS11950

8. 2-Oxoglutarate:Thiamin diphosphate 2-oxidoreductase(decarboxylating (rxn00441_c0), EC 1.2.4.2
   2-Oxoglutarate + TPP + H+ → CO2 + 3-Carboxy-1-hydroxypropyl-ThPP  (cytosol)
   Genes: PEDSA_RS11950

9. (S)-malate hydro-lyase (fumarate-forming) (rxn00799_c0), EC 4.2.1.2
   L-Malate ⇌ H2O + Fumarate  (cytosol)
   Genes: PEDSA_RS16535

10. Isocitrate:NADP+ oxidoreductase (decarboxylating) (rxn01387_c0), EC 1.1.1.42
   NADP + Isocitrate ⇌ NADPH + H+ + Oxalosuccinate  (cytosol)
   Genes: PEDSA_RS07145

11. oxalosuccinate carboxy-lyase (2-oxoglutarate-forming) (rxn00199_c0), EC 1.1.1.42, 4.1.1.-
   H+ + Oxalosuccinate → CO2 + 2-Oxoglutarate  (cytosol)
   Genes: PEDSA_RS07145

Genes: PEDSA_RS07145, PEDSA_RS11950, PEDSA_RS11945, PEDSA_RS10970, PEDSA_RS01335, PEDSA_RS00835, PEDSA_RS08735, PEDSA_RS12210, PEDSA_RS16535, PEDSA_RS12295, PEDSA_RS03220